Terpenoid backbone biosynthesis in Helicobacter winghamensis ATCC BAA-430
Subsystem of AGORA 1.03 Helicobacter winghamensis ATCC BAA-430, a genome-scale metabolic model of Helicobacter winghamensis ATCC BAA-430. It holds 10 reactions and 7 genes.

1. 1-deoxy-D-xylulose 5-phosphate synthase (DXPS), EC 2.2.1.7
   Glyceraldehyde 3-phosphate + H+ + pyruvate → CO2 + 1-deoxy-D-xylulose 5-phosphate  (cytosol)
   Genes: 556267.4.peg.228

2. 1-deoxy-D-xylulose reductoisomerase, reversible (DXPRIr)
   1-deoxy-D-xylulose 5-phosphate + H+ + NADPH ⇌ 2-C-methyl-D-erythritol 4-phosphate + NADP+  (cytosol)
   Genes: 556267.4.peg.1452

3. 2-C-methyl-D-erythritol 4-phosphate cytidylyltransferase (MEPCT), EC 2.7.7.60
   2-C-methyl-D-erythritol 4-phosphate + CTP + H+ → 4-(cytidine 5-diphospho)-2-C-methyl-D-erythritol + Diphosphate  (cytosol)
   Genes: 556267.4.peg.1018 or 556267.4.peg.1412

4. 4-(cytidine 5-diphospho)-2-C-methyl-D-erythritol kinase (CDPMEK), EC 2.7.1.148
   4-(cytidine 5-diphospho)-2-C-methyl-D-erythritol + ATP → 2-phospho-4-(cytidine 5-diphospho)-2-C-methyl-D-erythritol + ADP + H+  (cytosol)
   Genes: 556267.4.peg.1467

5. 2-C-methyl-D-erythritol 2,4-cyclodiphosphate synthase (MECDPS), EC 4.6.1.12
   2-phospho-4-(cytidine 5-diphospho)-2-C-methyl-D-erythritol → 2-C-methyl-D-erythritol 2,4-cyclodiphosphate + CMP  (cytosol)
   Genes: 556267.4.peg.1018

6. 2C-methyl-D-erythritol 2,4 cyclodiphosphate dehydratase (MECDPDH2)
   2-C-methyl-D-erythritol 2,4-cyclodiphosphate + NADH → 1-hydroxy-2-methyl-2-(E)-butenyl 4-diphosphate + H2O + NAD+  (cytosol)
   Genes: 556267.4.peg.1642

7. 1-hydroxy-2-methyl-2-(E)-butenyl 4-diphosphate reductase (dmpp) (DMPPS), EC 1.17.1.2
   1-hydroxy-2-methyl-2-(E)-butenyl 4-diphosphate + H+ + NADH → Dimethylallyl diphosphate + H2O + NAD+  (cytosol)
   Genes: 556267.4.peg.1253

8. 4-hydroxy-3-methylbut-2-enyl diphosphate reductase (NADP), reversible (DMPPS2r)
   1-hydroxy-2-methyl-2-(E)-butenyl 4-diphosphate + H+ + NADPH ⇌ Dimethylallyl diphosphate + H2O + NADP+  (cytosol)
   Genes: 556267.4.peg.1253

9. 1-hydroxy-2-methyl-2-(E)-butenyl 4-diphosphate reductase (ipdp) (IPDPS), EC 1.17.1.2
   1-hydroxy-2-methyl-2-(E)-butenyl 4-diphosphate + H+ + NADH → H2O + Isopentenyl diphosphate + NAD+  (cytosol)
   Genes: 556267.4.peg.1253

10. isopentenyl-diphosphateNAD(P)+ oxidoreductase (IPDPS2)
   1-hydroxy-2-methyl-2-(E)-butenyl 4-diphosphate + H+ + NADPH → H2O + Isopentenyl diphosphate + NADP+  (cytosol)
   Genes: 556267.4.peg.1253

Genes: 556267.4.peg.1467, 556267.4.peg.1253, 556267.4.peg.1452, 556267.4.peg.228, 556267.4.peg.1642, 556267.4.peg.1018, 556267.4.peg.1412